Glyoxylate and dicarboxylate metabolism in Gardnerella vaginalis
Subsystem of 2702.327 (emmamglass/Gardnerella_Pangenome), a genome-scale metabolic model of Gardnerella vaginalis. It holds 3 reactions and 4 genes.
The model file names no subsystems; reactions are grouped by the subsystem or pathway that their identifiers have in BiGG, VMH, KEGG or MetaCyc, so a group may be only a fragment of its pathway.
Gene identifiers with a prefix, such as gvh:HMPREF9231_0751, appear to be sequence matches in KEGG and can belong to other species.

1. Phosphoglycolate Phosphatase, Glyoxysomal (rxn35247_c), EC 3.1.3.18
   H2O + 2-Phosphoglycolate → Phosphate + Glycolate  (cytosol)
   Genes: gvh:HMPREF9231_0751 or cgy:CGLY_10085

2. 1,2-Ethanediol:Nad+ Oxidoreductase (rxn01305_c), EC 1.1.1.77
   1,2-Ethanediol + NAD ⇌ Glycolaldehyde + NADH + H+  (cytosol)
   Genes: gvh:HMPREF9231_0868

3. Formyltetrahydrofolate Hydrolase (rxn32194_c), EC 3.5.1.10
   H2O + 10-Formyltetrahydrofolate ⇌ Formate + H+ + Tetrahydrofolate  (cytosol)
   Genes: hae:halTADL_3051

Genes: gvh:HMPREF9231_0751, cgy:CGLY_10085, gvh:HMPREF9231_0868, hae:halTADL_3051